# Degradation of aromatic compounds - Devosia algicola
KEGG pathway dag01220
Organism: Devosia algicola (Prokaryotes > Bacteria > Alphaproteobacteria > Devosia)
Genes are placed on KEGG's reference pathway by orthology. The organism may not use every step.
Class: Pathway map

Reactions:
Catechol => 2-Hydroxymuconate semialdehyde. Catechol + Oxygen <=> 2-Hydroxymuconate semialdehyde (R00816, EC 1.13.11.2). Catalysed by catechol 2,3-dioxygenase: PSQ19_16865.
4-Methylcatechol => 2-Hydroxy-5-methyl-cis,cis-muconic semialdehyde. 4-Methylcatechol + Oxygen <=> 2-Hydroxy-5-methyl-cis,cis-muconic semialdehyde (R05295, EC 1.13.11.2). Catalysed by catechol 2,3-dioxygenase: PSQ19_16865.
2-Carboxy-2,5-dihydro-5-oxofuran-2-acetate => 2-Oxo-2,3-dihydrofuran-5-acetate. 2-Carboxy-2,5-dihydro-5-oxofuran-2-acetate <=> 2-Oxo-2,3-dihydrofuran-5-acetate + CO2 (R03470, EC 4.1.1.44). Catalysed by 4-carboxymuconolactone decarboxylase: PSQ19_08375.
2,3-Dihydroxytoluene => 2-Hydroxy-6-keto-2,4-heptadienoate. 2,3-Dihydroxytoluene + Oxygen <=> 2-Hydroxy-6-keto-2,4-heptadienoate (R04089, EC 1.13.11.2). Catalysed by catechol 2,3-dioxygenase: PSQ19_16865.
epsilon-Caprolactone => 6-Hydroxyhexanoic acid. epsilon-Caprolactone + H2O <=> 6-Hydroxyhexanoic acid (R03751, EC 3.1.1.17). Catalysed by gluconolactonase: PSQ19_10645.
3-Vinylcatechol => 2-Hydroxy-6-oxoocta-2,4,7-trienoate. 3-Vinylcatechol + Oxygen <=> 2-Hydroxy-6-oxoocta-2,4,7-trienoate (R05404, EC 1.13.11.2). Catalysed by catechol 2,3-dioxygenase: PSQ19_16865.
